1262948.0 (lanl/friendlyNets): superpathway of chorismate metabolism
Organism: Roseburia sp. CAG:471
3 reactions and 1 gene.
The model file names no subsystems; reactions are grouped by the subsystem or pathway that their identifiers have in BiGG, VMH, KEGG or MetaCyc, so a group may be only a fragment of its pathway.

1. GTP 7,8-8,9-dihydrolase, EC 3.5.4.16
   H2O + GTP -> Formate + H+ + 7,8-Dihydroneopterin 3'-triphosphate  (cytosol)
   Genes: CDD99022.1

2. 1,4-dihydroxy-2-naphthoate octaprenyltransferase, EC 2.5.1.74
   1-4-Dihydroxy-2-naphthoate + Farnesylfarnesylgeraniol -> CO2 + PPi + 2-Demethylmenaquinol 8  (cytosol)

3. 5-demethylubiquinone-8 methyltransferase, EC 2.1.1.64
   S-Adenosyl-L-methionine + 2-Octaprenyl-3-methyl-5-hydroxy-6-methoxy-1,4-benzoquinone -> S-Adenosyl-homocysteine + H+ + Ubiquinol-8  (cytosol)